# D-Amino acid metabolism - Lactobacillus johnsonii N6.2
KEGG pathway ljn00470
Organism: Lactobacillus johnsonii N6.2 (Prokaryotes > Bacteria > Bacilli > Lactobacillus)
Projected from a reference pathway through KEGG orthologs, so not all of it need apply to this organism.
Class: Metabolism > Metabolism of other amino acids

Reactions:
* L-Alanine <=> D-Alanine (R00401, EC 5.1.1.1). Catalysed by alanine racemase: T285_01440.
* D-Alanine => D-Alanyl-D-alanine. ATP + 2 D-Alanine <=> ADP + Orthophosphate + D-Alanyl-D-alanine (R01150, EC 6.3.2.4). Catalysed by D-alanine-D-alanine ligase: T285_00615.
* D-Alanine => O-D-Alanyl-poly(ribitol phosphate). ATP + D-Alanine + Poly(ribitol phosphate) <=> AMP + Diphosphate + O-D-Alanyl-poly(ribitol phosphate) (R02718, EC 6.1.1.13). Catalysed by D-alanine--poly(phosphoribitol) ligase subunit 1: T285_08795; D-alanine--poly(phosphoribitol) ligase subunit 2: T285_08785.
* L-Aspartate <=> D-Aspartate (R00491, EC 5.1.1.13). Catalysed by aspartate racemase: T285_08350.
* D-Glutamine => D-Glutamate. D-Glutamine + H2O <=> D-Glutamate + Ammonia (R01579, EC 3.5.1.2). Catalysed by glutaminase: T285_02740.
* D-Glutamate => UDP-N-acetylmuramoyl-L-alanyl-D-glutamate. ATP + UDP-N-acetylmuramoyl-L-alanine + D-Glutamate <=> ADP + Orthophosphate + UDP-N-acetylmuramoyl-L-alanyl-D-glutamate (R02783, EC 6.3.2.9). Catalysed by UDP-N-acetylmuramoylalanine--D-glutamate ligase: murD (T285_05890).
* L-Glutamate <=> D-Glutamate (R00260, EC 5.1.1.3). Catalysed by glutamate racemase: T285_02385.

Compounds on the reference map, across all species:
Pyruvate; L-Glutamate; 2-Oxoglutarate; Oxaloacetate; Glycine; L-Alanine; L-Lysine; L-Aspartate; L-Arginine; L-Glutamine; L-Serine; L-Methionine; L-Ornithine; L-Phenylalanine; Acetaldehyde; L-Cysteine; D-Alanine; Putrescine; L-Histidine; L-Proline; Phenylpyruvate; L-Threonine; D-Glutamate; D-Aspartate; 5-Aminopentanoate; 2,5-Dioxopentanoate; D-Ornithine; N-Acetyl-L-glutamate; LL-2,6-Diaminoheptanedioate; meso-2,6-Diaminoheptanedioate; UDP-N-acetylmuramoyl-L-alanyl-D-glutamate; D-Lysine; D-Serine; D-Proline; D-Arginine; D-Cysteine; D-Glutamine; D-Threonine; D-Methionine; D-Alanyl-D-alanine; 5-Amino-2-oxopentanoic acid; Hydroxyproline; 4-Methylthio-2-oxobutanoic acid; Bacitracin; Cadaverine; D-Lombricine; 5-Oxo-D-proline; D-Phenylalanine; N-Phospho-D-lombricine; 6-Amino-2-oxohexanoate; 2-Amino-4-oxopentanoic acid; cis-4-Hydroxy-D-proline; 1-Pyrroline-2-carboxylate; 5-Guanidino-2-oxopentanoate; 5-D-Glutamyl-D-glutamyl-peptide; (2R,4S)-2,4-Diaminopentanoate; O-D-Alanyl-poly(ribitol phosphate); 1-Pyrroline-4-hydroxy-2-carboxylate; D-Alanyl-alanyl-poly(glycerolphosphate); (2R,5S)-2,5-Diaminohexanoate; N-Acetyl-D-phenylalanine; 2-Amino-5-oxohexanoate; Linatine; 2-Oxo-4-hydroxy-5-aminovalerate; Pyrrole-2-carboxylate; D-Histidine; Staphylopine; (2S)-2-Amino-4-{[(1R)-1-carboxy-2-(1H-imidazol-4-yl)ethyl]amino}butanoate; N-Acetyl-D-glutamate

Related pathways:
* Glycolysis / Gluconeogenesis; Citrate cycle (TCA cycle); Alanine, aspartate and glutamate metabolism; Glycine, serine and threonine metabolism; Cysteine and methionine metabolism; Lysine biosynthesis; Lysine degradation; Arginine and proline metabolism; Peptidoglycan biosynthesis; Pyruvate metabolism
